Path2Models BMID000000142432: Peptidoglycan biosynthesis
Organism: Mycobacterium intracellulare (strain ATCC 13950 / DSM 43223 / JCM 6384 / NCTC 13025 / 3600)
14 reactions and 10 genes.
The model assigns no subsystems; reactions are grouped by the KEGG pathway of their KEGG reaction, so a group may be only a fragment of its pathway. Arrows are two-way because the pipeline did not curate directions.

- H(+) + UDP-N-acetylmuramoyl-L-alanyl-D-glutamyl-6-carboxy-L-lysyl-D-alanyl-D-alanine + ADP + phosphate ⇌ UDP-N-acetylmuramoyl-L-alanyl-D-gamma-glutamyl-meso-2,6-diaminoheptanedioate(4-) + ATP + D-alanyl-D-alanine in the intracellular. UDP-N-acetylmuramoyl-L-alanyl-D-glutamyl-meso-2,6-diaminoheptanedioate:D-alanyl-D-alanine ligase(ADP-forming) (EC 6.3.2.10, 6.3.2.15), encoded by OCU_RS36200. KEGG R04617.
- H(+) + D-alanyl-D-alanine + ADP + phosphate ⇌ 2 D-alanine zwitterion + ATP in the intracellular. D-alanine:D-alanine ligase (ADP-forming) (EC 6.3.2.4), encoded by OCU_RS42720. KEGG R01150.
- H(+) + ADP + UDP-N-acetyl-alpha-D-muramoyl-L-alanyl-gamma-D-glutamyl-L-lysyl-D-alanyl-D-alanine + phosphate ⇌ ATP + D-alanyl-D-alanine + UDP-N-acetylmuramoyl-L-alanyl-D-gamma-glutamyl-L-lysine(3-) in the intracellular. UDP-N-acetylmuramoyl-L-alanyl-D-glutamyl-L-lysine:alanyl-D-alanine ligase (ADP-forming) (EC 6.3.2.10), encoded by OCU_RS36200. KEGG R04573.
- H(+) + UDP-N-acetylmuramoyl-L-alanyl-D-gamma-glutamyl-meso-2,6-diaminoheptanedioate(4-) + ADP + phosphate ⇌ ATP + meso-2,6-diaminopimelic acid dizwitterion + UDP-N-acetylmuramoyl-L-alanyl-D-glutamate(4-) in the intracellular. UDP-N-acetylmuramoyl-L-alanyl-D-glutamate:(L)-meso-2,6-diaminoheptanedioate gamma-ligase (ADP-forming) (EC 6.3.2.13), encoded by OCU_RS36195. KEGG R02788.
- H(+) + ADP + phosphate + UDP-N-acetylmuramoyl-L-alanyl-D-glutamate(4-) ⇌ UDP-N-acetylmuramoyl-L-alaninate(3-) + ATP + D-glutamate in the intracellular. UDP-N-acetylmuramoyl-L-alanine:D-glutamate ligase(ADP-forming) (EC 6.3.2.9), encoded by murD. KEGG R02783.
- H(+) + UDP-N-acetylmuramoyl-L-alaninate(3-) + ADP + phosphate ⇌ ATP + L-alanine zwitterion + UDP-N-acetyl-alpha-D-muramate in the intracellular. UDP-N-acetylmuramate:L-alanine ligase (ADP-forming) (EC 6.3.2.8), encoded by murC. KEGG R03193.
- H(+) + NADH(2-) + UDP-N-acetyl-3-O-(1-carboxylatovinyl)-alpha-D-glucosamine ⇌ UDP-N-acetyl-alpha-D-muramate + NAD(+) in the intracellular. UDP-N-acetylmuramate:NADP+ oxidoreductase (EC 1.1.1.158), encoded by OCU_RS47020. KEGG R03191.
- H(+) + UDP-N-acetyl-3-O-(1-carboxylatovinyl)-alpha-D-glucosamine + NADPH ⇌ NADP(+) + UDP-N-acetyl-alpha-D-muramate in the intracellular. UDP-N-acetylmuramate:NADP+ oxidoreductase (EC 1.1.1.158), encoded by OCU_RS47020. KEGG R03192.
- H2O + Undecaprenyl diphosphate ⇌ H(+) + ditrans,octacis-undecaprenyl phosphate + phosphate in the intracellular. undecaprenyl-diphosphate phosphohydrolase (EC 3.6.1.27), encoded by OCU_RS37975. KEGG R05627.
- undecaprenyldiphosphonato-N-acetylmuramoyl-L-alanyl-D-gamma-glutamyl-L-lysyl-D-alanyl-D-alanine + UMP(2-) ⇌ UDP-N-acetyl-alpha-D-muramoyl-L-alanyl-gamma-D-glutamyl-L-lysyl-D-alanyl-D-alanine + ditrans,octacis-undecaprenyl phosphate in the intracellular. UDPMurAc(oyl-L-Ala-D-gamma-Glu-L-Lys-D-Ala-D-Ala):undecaprenyl-phosphate phospho-N-acetylmuramoyl-pentapeptide-transferase (EC 2.7.8.13), encoded by mraY. KEGG R05629.
- UDP-N-acetylmuramoyl-L-alanyl-D-glutamyl-6-carboxy-L-lysyl-D-alanyl-D-alanine + ditrans,octacis-undecaprenyl phosphate ⇌ N-acetylmuramoyl-L-alanyl-D-glutamyl-meso-2,6-diaminopimelyl-D-alanyl-D-alanine-diphosphoundecaprenol + UMP(2-) in the intracellular. UDP-N-acetylmuramoyl-L-alanyl-gamma-D-glutamyl-meso-2,6-diaminopimeloyl-D-alanyl-D-alanine:undecaprenyl-phosphate phospho-N-acetylmuramoyl-pentapeptide-transferase (EC 2.7.8.13), encoded by mraY. KEGG R05630.
- H(+) + N-acetylmuramoyl-L-alanyl-D-glutamyl-meso-2,6-diaminopimelyl-D-alanyl-D-alanine-diphosphoundecaprenyl-N-acetylglucosamine + UDP ⇌ N-acetylmuramoyl-L-alanyl-D-glutamyl-meso-2,6-diaminopimelyl-D-alanyl-D-alanine-diphosphoundecaprenol + UDP-N-acetyl-alpha-D-glucosamine(2-) in the intracellular. UDP-N-acetyl-D-glucosamine:undecaprenyl-diphospho-N-acetylmuramoyl-L-alanyl-gamma-D-glutamyl-meso-2,6-diaminopimeloyl-D-alanyl-D-alanine 4-beta-N-acetylglucosaminlytransferase (EC 2.4.1.227), encoded by murG. KEGG R05032, R06174.
- UDP-N-acetyl-alpha-D-glucosamine(2-) + phosphoenolpyruvate ⇌ UDP-N-acetyl-3-O-(1-carboxylatovinyl)-alpha-D-glucosamine + phosphate in the intracellular. Phosphoenolpyruvate:UDP-N-acetyl-D-glucosamine 1-carboxyvinyl-transferase (EC 2.5.1.7), encoded by murA. KEGG R00660.
- H(+) + undecaprenyldiphosphonato-N-acetyl-(N-acetylglucosaminyl)muramoyl-L-alanyl-gamma-D-glutamyl-L-lysyl-D-alanyl-D-alanine + UDP ⇌ undecaprenyldiphosphonato-N-acetylmuramoyl-L-alanyl-D-gamma-glutamyl-L-lysyl-D-alanyl-D-alanine + UDP-N-acetyl-alpha-D-glucosamine(2-) in the intracellular. UDP-N-acetyl-D-glucosamine:N-acetyl-alpha-D-muramyl(oyl-L-Ala-gamma-D-Glu-L-Lys-D-Ala-D-Ala)-diphosphoundecaprenol 4-beta-N-acetylglucosaminlytransferase (EC 2.4.1.227), encoded by murG. KEGG R05662, R06173.